KBase model GCF_000010825.1: Alanine, aspartate and glutamate metabolism
Organism: Acetobacter pasteurianus IFO 3283-01
13 reactions and 23 genes.
The model file names no subsystems; reactions are grouped by the subsystem or pathway that their identifiers have in BiGG, VMH, KEGG or MetaCyc, so a group may be only a fragment of its pathway.

reaction | equation | compartment | EC | gene rule | PMID
rxn00272_c0: L-Alanine:glyoxylate aminotransferase | L-Alanine + Glyoxalate ⇌ Pyruvate + Glycine | cytosol | 2.6.1.44 | APA01_RS06485 | -
rxn00503_c0: (S)-1-pyrroline-5-carboxylate:NAD+ oxidoreductase | 2 H2O + NAD + 1-Pyrroline-5-carboxylate ⇌ NADH + L-Glutamate + H+ | cytosol | 1.5.1.12 | APA01_RS03560 | -
rxn00555_c0: L-glutamine:D-fructose-6-phosphate isomerase (deaminating) | L-Glutamine + D-fructose-6-phosphate ⇌ L-Glutamate + D-Glucosamine phosphate | cytosol | 2.6.1.16 | APA01_RS08180 | -
rxn01204_c0: 4-Aminobutanoate:2-oxoglutarate aminotransferase | 2-Oxoglutarate + GABA ⇌ L-Glutamate + 4-Oxobutanoate | cytosol | 2.6.1.19 | APA01_RS12865 | -
rxn00187_c0: L-Glutamate:ammonia ligase (ADP-forming) | ATP + NH3 + L-Glutamate → ADP + Phosphate + L-Glutamine + H+ | cytosol | 6.3.1.2 | APA01_RS03195 | -
rxn00416_c0: L-aspartate:L-glutamine amido-ligase (AMP-forming) | H2O + ATP + L-Aspartate + L-Glutamine → PPi + AMP + L-Glutamate + 2 H+ + L-Asparagine | cytosol | 6.3.5.4 | APA01_RS08790 | -
rxn00260_c0: L-Aspartate:2-oxoglutarate aminotransferase | 2-Oxoglutarate + L-Aspartate ⇌ L-Glutamate + Oxaloacetate | cytosol | 2.6.1.1 | APA01_RS09930 and APA01_RS10835 and APA01_RS14505 and APA01_RS10555 and APA01_RS09925 and APA01_RS10970 | -
rxn00085_c0: L-Glutamate:NADP+ oxidoreductase (transaminating) | NADP + 2 L-Glutamate ⇌ NADPH + 2-Oxoglutarate + L-Glutamine + H+ | cytosol | 1.4.1.13 | APA01_RS10070 and APA01_RS10065 and APA01_RS04325 | -
rxn00189_c0: L-Glutamine amidohydrolase | H2O + L-Glutamine → NH3 + L-Glutamate | cytosol | 3.5.1.2, 3.5.1.38, 6.3.5.4 | APA01_RS13440 | -
rxn00342_c0: L-Asparagine amidohydrolase | H2O + L-Asparagine → NH3 + L-Aspartate | cytosol | 3.5.1.1, 3.5.1.38 | APA01_RS07825 | -
rxn01434_c0: L-Citrulline:L-aspartate ligase (AMP-forming) | ATP + L-Aspartate + Citrulline ⇌ PPi + AMP + 2 H+ + L-Argininosuccinate | cytosol | 6.3.4.5 | APA01_RS07575 | -
rxn00802_c0: 2-(Nomega-L-arginino)succinate arginine-lyase (fumarate-forming) | L-Argininosuccinate ⇌ L-Arginine + Fumarate | cytosol | 4.3.2.1 | APA01_RS04385 | -
rxn00508_c0: Succinate-semialdehyde:NAD+ oxidoreductase | H2O + NAD + 4-Oxobutanoate → NADH + Succinate + 2 H+ | cytosol | 1.2.1.16, 1.2.1.24 | APA01_RS06645 and APA01_RS10455 and APA01_RS00120 and APA01_RS13880 | -